Folate biosynthesis - Clostridioides difficile R20291
KEGG pathway cdl00790
Organism: Clostridioides difficile R20291 (Prokaryotes > Bacteria > Clostridia > Clostridioides)
Genes are placed on KEGG's reference pathway by orthology. The organism may not use every step.
Class: Metabolism > Metabolism of cofactors and vitamins

Tetrahydrofolate biosynthesis, GTP => THF (module M00126, partly present)
1. GTP => Formamidopyrimidine nucleoside triphosphate. GTP + H2O <=> Formamidopyrimidine nucleoside triphosphate (R00428, EC 3.5.4.16). Catalysed by GTP cyclohydrolase IA: folE (CDR20291_1298).
2. Formamidopyrimidine nucleoside triphosphate => 2,5-Diaminopyrimidine nucleoside triphosphate. Formamidopyrimidine nucleoside triphosphate + H2O <=> 2,5-Diaminopyrimidine nucleoside triphosphate + Formate (R05046, EC 3.5.4.16). Catalysed by GTP cyclohydrolase IA: folE.
3. 2,5-Diaminopyrimidine nucleoside triphosphate <=> 2,5-Diamino-6-(5'-triphosphoryl-3',4'-trihydroxy-2'-oxopentyl)-amino-4-oxopyrimidine (R05048, EC 3.5.4.16). Catalysed by GTP cyclohydrolase IA: folE.
4. 2,5-Diamino-6-(5'-triphosphoryl-3',4'-trihydroxy-2'-oxopentyl)-amino-4-oxopyrimidine => 7,8-Dihydroneopterin 3'-triphosphate. 7,8-Dihydroneopterin 3'-triphosphate + H2O <=> 2,5-Diamino-6-(5'-triphosphoryl-3',4'-trihydroxy-2'-oxopentyl)-amino-4-oxopyrimidine (R04639, EC 3.5.4.16). Catalysed by GTP cyclohydrolase IA: folE.
5. 7,8-Dihydroneopterin 3'-triphosphate => Dihydroneopterin phosphate. Reaction R04638. No gene is listed for this step.
6. Dihydroneopterin phosphate => 7,8-Dihydroneopterin. Reaction R04621. No gene is listed for this step.
7. 7,8-Dihydroneopterin => 6-(Hydroxymethyl)-7,8-dihydropterin. 7,8-Dihydroneopterin <=> Glycolaldehyde + 6-(Hydroxymethyl)-7,8-dihydropterin (R03504, EC 4.1.2.25). Catalysed by 7,8-dihydroneopterin aldolase/epimerase/oxygenase: folB (CDR20291_1300).
8. 6-(Hydroxymethyl)-7,8-dihydropterin => 6-Hydroxymethyl-7,8-dihydropterin diphosphate. ATP + 6-(Hydroxymethyl)-7,8-dihydropterin <=> AMP + 6-Hydroxymethyl-7,8-dihydropterin diphosphate (R03503, EC 2.7.6.3). Catalysed by 2-amino-4-hydroxy-6-hydroxymethyldihydropteridine diphosphokinase: folK (CDR20291_1301).
9. From the product of step 7: 6-(Hydroxymethyl)-7,8-dihydropterin => Dihydropteroate. 6-(Hydroxymethyl)-7,8-dihydropterin + 4-Aminobenzoate <=> Dihydropteroate + H2O (R03066, EC 2.5.1.15). Catalysed by dihydropteroate synthase: folP (CDR20291_1299).
10. From the product of step 8: 6-Hydroxymethyl-7,8-dihydropterin diphosphate => Dihydropteroate. 6-Hydroxymethyl-7,8-dihydropterin diphosphate + 4-Aminobenzoate <=> Diphosphate + Dihydropteroate (R03067, EC 2.5.1.15). Catalysed by dihydropteroate synthase: folP.
11. Dihydropteroate => Dihydrofolate. ATP + Dihydropteroate + L-Glutamate <=> ADP + Orthophosphate + Dihydrofolate (R02237, EC 6.3.2.12, 6.3.2.17). Catalysed by dihydrofolate synthase / folylpolyglutamate synthase: folC (CDR20291_3111).
12. Dihydrofolate <=> Tetrahydrofolate. Tetrahydrofolate + NAD+ <=> Dihydrofolate + NADH + H+ (R00936, EC 1.5.1.3). Catalysed by dihydrofolate reductase: CDR20291_0044. Alternatively: Tetrahydrofolate + NADP+ <=> Dihydrofolate + NADPH + H+ (R00939, EC 1.5.1.3). Catalysed by dihydrofolate reductase: CDR20291_0044.

Molybdenum cofactor biosynthesis, GTP => molybdenum cofactor (module M00880, partly present)
1. GTP => (8S)-3',8-Cyclo-7,8-dihydroguanosine 5'-triphosphate. GTP + S-Adenosyl-L-methionine + Reduced acceptor <=> (8S)-3',8-Cyclo-7,8-dihydroguanosine 5'-triphosphate + 5'-Deoxyadenosine + L-Methionine + Acceptor (R09394, EC 4.1.99.22). Catalysed by GTP 3',8-cyclase: moaA (CDR20291_1612).
2. (8S)-3',8-Cyclo-7,8-dihydroguanosine 5'-triphosphate => Precursor Z. (8S)-3',8-Cyclo-7,8-dihydroguanosine 5'-triphosphate + H2O <=> Precursor Z + Diphosphate (R11372, EC 4.6.1.17). Catalysed by cyclic pyranopterin monophosphate synthase: moaC (CDR20291_1613).
3. Precursor Z => Molybdopterin. Reaction R09395. No gene is listed for this step.
4. Molybdopterin => Adenylated molybdopterin. ATP + Molybdopterin <=> Diphosphate + Adenylated molybdopterin (R09726, EC 2.7.7.75). Catalysed by molybdopterin adenylyltransferase: moaB (CDR20291_1611).
5. Adenylated molybdopterin => Molybdoenzyme molybdenum cofactor. Adenylated molybdopterin + Molybdate <=> Molybdoenzyme molybdenum cofactor + AMP + H2O (R09735, EC 2.10.1.1). Catalysed by molybdopterin molybdotransferase: moeA (CDR20291_0940).

Further reactions
* GTP => 2,5-Diamino-6-(5-phospho-D-ribosylamino)pyrimidin-4(3H)-one. GTP + 4 H2O <=> Formate + 2,5-Diamino-6-(5-phospho-D-ribosylamino)pyrimidin-4(3H)-one + 2 Orthophosphate (R00425, EC 3.5.4.25). Catalysed by 3,4-dihydroxy 2-butanone 4-phosphate synthase / GTP cyclohydrolase II: ribA (CDR20291_1596).
* 7,8-Dihydroneopterin => 7,8-Dihydroxanthopterin. 7,8-Dihydroneopterin + Oxygen <=> 7,8-Dihydroxanthopterin + Formate + Glycolaldehyde (R11037, EC 1.13.11.81). Catalysed by 7,8-dihydroneopterin aldolase/epimerase/oxygenase: folB.
* 7,8-Dihydroneopterin <=> 7,8-Dihydromonapterin (R11073, EC 5.1.99.8). Catalysed by 7,8-dihydroneopterin aldolase/epimerase/oxygenase: folB.
* 4-(beta-D-Ribofuranosyl)aniline 5'-phosphate + 6-Hydroxymethyl-7,8-dihydropterin diphosphate => N-[(7,8-Dihydropterin-6-yl)methyl]-4-(beta-D-ribofuranosyl)aniline 5'-phosphate. 6-Hydroxymethyl-7,8-dihydropterin diphosphate + 4-(beta-D-Ribofuranosyl)aniline 5'-phosphate <=> N-[(7,8-Dihydropterin-6-yl)methyl]-4-(beta-D-ribofuranosyl)aniline 5'-phosphate + Diphosphate (R10339, EC 2.5.1.105). Catalysed by 7,8-dihydropterin-6-yl-methyl-4-(beta-D-ribofuranosyl)aminobenzene 5'-phosphate synthase: CDR20291_0759.
* Dihydrofolate <=> Folate. Dihydrofolate + NAD+ <=> Folate + NADH + H+ (R02235, EC 1.5.1.3). Catalysed by dihydrofolate reductase: CDR20291_0044.
* Folate => Tetrahydrofolate. Tetrahydrofolate + 2 NAD+ <=> Folate + 2 NADH + 2 H+ (R00937, EC 1.5.1.3). Catalysed by dihydrofolate reductase: CDR20291_0044.
* Tetrahydrofolate <=> THF-L-glutamate. ATP + Tetrahydrofolate + L-Glutamate <=> ADP + Orthophosphate + THF-L-glutamate (R00942, EC 6.3.2.17). Catalysed by dihydrofolate synthase / folylpolyglutamate synthase: folC.
* Folate => Tetrahydrofolate. Tetrahydrofolate + 2 NADP+ <=> Folate + 2 NADPH + 2 H+ (R00940, EC 1.5.1.3). Catalysed by dihydrofolate reductase: CDR20291_0044.
* Dihydrofolate <=> Folate. Dihydrofolate + NADP+ <=> Folate + NADPH + H+ (R02236, EC 1.5.1.3). Catalysed by dihydrofolate reductase: CDR20291_0044.
* 7,8-Dihydrobiopterin => Tetrahydrobiopterin. Tetrahydrobiopterin + NADP+ <=> 7,8-Dihydrobiopterin + NADPH + H+ (R11765, EC 1.5.1.3). Catalysed by dihydrofolate reductase: CDR20291_0044.
* Molybdoenzyme molybdenum cofactor => Guanylyl molybdenum cofactor. Molybdoenzyme molybdenum cofactor + GTP <=> Guanylyl molybdenum cofactor + Diphosphate (R11581, EC 2.7.7.77). Catalysed by molybdenum cofactor guanylyltransferase: CDR20291_1608.
* Molybdoenzyme molybdenum cofactor => Cytidylyl molybdenum cofactor. Molybdoenzyme molybdenum cofactor + CTP <=> Cytidylyl molybdenum cofactor + Diphosphate (R11582, EC 2.7.7.76). Catalysed by molybdenum cofactor cytidylyltransferase: CDR20291_1977.
* Chorismate => 4-Amino-4-deoxychorismate. Chorismate + L-Glutamine <=> 4-Amino-4-deoxychorismate + L-Glutamate (R01716, EC 2.6.1.85). Catalysed by para-aminobenzoate synthetase component II: pabA (CDR20291_1294); para-aminobenzoate synthetase component I: pabB (CDR20291_1295).
* 4-Amino-4-deoxychorismate => 4-Aminobenzoate. 4-Amino-4-deoxychorismate <=> 4-Aminobenzoate + Pyruvate (R05553, EC 4.1.3.38). Catalysed by 4-amino-4-deoxychorismate lyase: pabC (CDR20291_1296).
* THF-polyglutamate <=> THF-polyglutamate. ATP + THF-polyglutamate(n) + L-Glutamate <=> ADP + Orthophosphate + THF-polyglutamate(n+1) (R04241, EC 6.3.2.17). Catalysed by dihydrofolate synthase / folylpolyglutamate synthase: folC.
